Valine degradation in Cytophaga hutchinsonii ATCC 33406
Subsystem of Cytophaga_hutchinsonii_ATCC_33406_SEED_model (yw595/SEED), a genome-scale metabolic model of Cytophaga hutchinsonii ATCC 33406. It holds 5 reactions and 5 genes.

1. 3-Hydroxy-2-methylpropanoate:NAD+ oxidoreductase (rxn01480), EC 1.1.1.31
   NAD + 3-Hydroxyisobutyrate <-> NADH + H+ + 3-Oxo-2-methylpropanoate  (cytosol)
   Genes: peg.3419

2. (S)-3-Hydroxyisobutyryl-CoA hydro-lyase (rxn02949), EC 4.2.1.17
   H2O + Methacrylyl-CoA <-> (S)-3-Hydroxyisobutyryl-CoA  (cytosol)
   Genes: (peg.17) or (peg.3036)

3. 2-methylpropanoyl-CoA:enzyme N6-(dihydrolipoyl)lysine (rxn01925), EC 2.3.1.168
   Dihydrolipoamide + Isobutyryl-CoA <-> CoA + S-(2-Methylpropionyl)-dihydrolipoamide  (cytosol)
   Genes: peg.2427

4. rxn07431, EC 1.2.4.4
   Lipoamide + 2-Methyl-1-hydroxypropyl-TPP <-> TPP + S-(2-Methylpropionyl)-dihydrolipoamide  (cytosol)
   Genes: peg.3039

5. rxn07430, EC 1.2.4.4
   TPP + H+ + 3-Methyl-2-oxobutanoate -> CO2 + 2-Methyl-1-hydroxypropyl-TPP  (cytosol)
   Genes: peg.3039

Genes: peg.3419, peg.17, peg.3036, peg.3039, peg.2427